One subsystem of Path2Models BMID000000142036, a genome-scale metabolic model of Danio rerio: 5 reactions and 3 genes.
The model assigns no subsystems; reactions are grouped by the KEGG pathway of their KEGG reaction, so a group may be only a fragment of its pathway. Arrows are two-way because the pipeline did not curate directions.

reaction | equation | compartment | EC | gene rule | PMID
protein N6-(octanoyl)lysine:sulfur sulfurtransferase | 2 5'-deoxyadenosine + 2 L-methionine zwitterion + a [lipoyl-carrier protein] N6-lipoyl-L-lysine ⇌ 2 S-adenosyl-L-methionine + Protein N6-(octanoyl)lysine + 2 a sulfur acceptor | intracellular | 2.8.1.8 | lias | -
octanoyl-[acp]:protein N6-octanoyltransferase | apoprotein + octanoyl-[acyl-carrier protein] ⇌ Protein N6-(octanoyl)lysine + holo-[acyl-carrier protein] | intracellular | 2.3.1.181 | lipt2 | -
lipoyl-[acp]:protein N6-lipoyltransferase | holo-[acyl-carrier protein] + a [lipoyl-carrier protein] N6-lipoyl-L-lysine ⇌ Lipoyl-[acp] + apoprotein | intracellular | 2.3.1.181 | lipt2 | -
octanoyl-[acp]:sulfur sulfurtransferase | 2 5'-deoxyadenosine + 2 L-methionine zwitterion + Lipoyl-[acp] ⇌ 2 S-adenosyl-L-methionine + 2 a sulfur acceptor + octanoyl-[acyl-carrier protein] | intracellular | 2.8.1.8 | lias | -
R07771 | AMP + a [lipoyl-carrier protein] N6-lipoyl-L-lysine ⇌ lipoyl-AMP(1-) + apoprotein | intracellular | 2.7.7.63 | lipt1 | -

Subsystem: Lipoic acid metabolism